Cardiolipin Biosynthesis CL(a-13:0/a-15:0/a-15:0/a-17:0)[rac] (SMP0590644)

Organism: Rattus norvegicus
Category: Metabolite Pathway / Metabolic
Propagated by homology from SMP0359699

Summary
Cardiolipin (CL) is an important component of the inner mitochondrial membrane where it constitutes about 20% of the total lipid composition. It is essential for the optimal function of numerous enzymes that are involved in mitochondrial energy metabolism (Wikipedia). Cardiolipin biosynthesis occurs mainly in the mitochondria, but there also exists an alternative synthesis route for CDP-diacylglycerol that takes place in the endoplasmic reticulum. This second route may supplement this pathway. All membrane-localized enzymes are coloured dark green in the image. First, dihydroxyacetone phosphate (or glycerone phosphate) from glycolysis is used by the cytosolic enzyme glycerol-3-phosphate dehydrogenase [NAD(+)] to synthesize sn-glycerol 3-phosphate. Second, the mitochondrial outer membrane enzyme glycerol-3-phosphate acyltransferase esterifies an acyl-group to the sn-1 position of sn-glycerol 3-phosphate to form 1-acyl-sn-glycerol 3-phosphate (lysophosphatidic acid or LPA). Third, the enzyme 1-acyl-sn-glycerol-3-phosphate acyltransferase converts LPA into phosphatidic acid (PA or 1,2-diacyl-sn-glycerol 3-phosphate) by esterifying an acyl-group to the sn-2 position of the glycerol backbone. PA is then transferred to the inner mitochondrial membrane to continue cardiolipin synthesis. Fourth, magnesium-dependent phosphatidate cytidylyltransferase catalyzes the conversion of PA into CDP-diacylglycerol. Fifth, CDP-diacylglycerol--glycerol-3-phosphate 3-phosphatidyltransferase synthesizes phosphatidylglycerophosphate (PGP). Sixth, phosphatidylglycerophosphatase and protein-tyrosine phosphatase dephosphorylates PGP to form phosphatidylglycerol (PG). Last, cardiolipin synthase catalyzes the synthesis of cardiolipin by transferring a phosphatidyl group from a second CDP-diacylglycerol to PG. It requires a divalent metal cation cofactor.

References
PMID 15057822, PMID 22673903, PMID 15489334, PMID 15632090